# Fructose and mannose metabolism - Streptococcus suis A7 (serotype 2)
KEGG pathway ssf00051
Organism: Streptococcus suis A7 (serotype 2) (Prokaryotes > Bacteria > Bacilli > Streptococcus)
The steps and any description are KEGG's general ones. This genome's genes are matched to them by orthology.
Class: Metabolism > Carbohydrate metabolism

Reactions:
D-Fructose 6-phosphate <=> D-Mannose 6-phosphate. D-Mannose 6-phosphate <=> D-Fructose 6-phosphate (R00772, EC 5.3.1.8). Catalysed by mannose-6-phosphate isomerase: SSUA7_1439.
D-Fructose => D-Fructose 6-phosphate. ATP + D-Fructose <=> ADP + D-Fructose 6-phosphate (R00760, EC 2.7.1.4). Catalysed by fructokinase: SSUA7_1640.
D-Fructose 6-phosphate => D-Fructose 1,6-bisphosphate. ATP + D-Fructose 6-phosphate <=> ADP + D-Fructose 1,6-bisphosphate (R00756, EC 2.7.1.11). Catalysed by 6-phosphofructokinase 1: SSUA7_0498.
D-Fructose 1,6-bisphosphate <=> D-Glyceraldehyde 3-phosphate. D-Fructose 1,6-bisphosphate <=> Glycerone phosphate + D-Glyceraldehyde 3-phosphate (R01068, EC 4.1.2.13). Catalysed by fructose-bisphosphate aldolase, class II: SSUA7_0315.
D-Glyceraldehyde 3-phosphate <=> Glycerone phosphate (R01015, EC 5.3.1.1). Catalysed by triosephosphate isomerase (TIM): tpiA (SSUA7_0487).
D-Fructose 1-phosphate <=> Glycerone phosphate + D-Glyceraldehyde (R02568, EC 4.1.2.13). Catalysed by fructose-bisphosphate aldolase, class II: SSUA7_0315.
D-Fructose 1-phosphate => D-Fructose 1,6-bisphosphate. ATP + D-Fructose 1-phosphate <=> ADP + D-Fructose 1,6-bisphosphate (R13203, EC 2.7.1.56). Catalysed by 1-phosphofructokinase: SSUA7_0763.
D-Fructose => D-Fructose 1-phosphate. Protein N(pi)-phospho-L-histidine + D-Fructose <=> Protein histidine + D-Fructose 1-phosphate (R03232, EC 2.7.1.202). Catalysed by fructose PTS system EIIBC or EIIC component: SSUA7_0764.
D-Mannose => D-Mannose 6-phosphate. Protein N(pi)-phospho-L-histidine + D-Mannose <=> Protein histidine + D-Mannose 6-phosphate (R02630, EC 2.7.1.191). Catalysed by mannose PTS system EIIA component: SSUA7_0411, manL (SSUA7_1604); mannose PTS system EIIAB component: SSUA7_0408, manL (SSUA7_1604); mannose PTS system EIIC component: SSUA7_0409, SSUA7_1605; mannose PTS system EIID component: SSUA7_0410, SSUA7_1606.
L-Rhamnulose => L-Rhamnulose 1-phosphate. ATP + L-Rhamnulose <=> ADP + L-Rhamnulose 1-phosphate (R03014, EC 2.7.1.5). Catalysed by rhamnulokinase: SSUA7_0859.
L-Fucose <=> L-Fuculose (R03163, EC 5.3.1.25, 5.3.1.3). Catalysed by L-fucose/D-arabinose isomerase: SSUA7_0858.
L-Fuculose 1-phosphate => (S)-Lactaldehyde + Glycerone phosphate. L-Fuculose 1-phosphate <=> Glycerone phosphate + (S)-Lactaldehyde (R02262, EC 4.1.2.17). Catalysed by L-fuculose-phosphate aldolase: SSUA7_0857.
D-Mannitol 1-phosphate <=> Mannitol. D-Mannitol 1-phosphate + H2O <=> Mannitol + Orthophosphate (R02167, EC 3.1.3.22). Catalysed by mannitol-1-/sugar-/sorbitol-6-phosphatase: SSUA7_0682.
